Glutamate metabolism in Escherichia coli str. K-12 substr. MG1655
Subsystem of m9-EX_glc__D_e:10.0-EX_glu__L_e:8.33Context_Model (extrevaro/e-merlin), a genome-scale metabolic model of Escherichia coli str. K-12 substr. MG1655. It holds 5 reactions and 9 genes.
The model file names no subsystems; reactions are grouped by the subsystem or pathway that their identifiers have in BiGG, VMH, KEGG or MetaCyc, so a group may be only a fragment of its pathway.

1. Glutaminase (GLUNpp), EC 1.4.1.13, 1.4.7.1, 3.5.1.2
   L-Glutamine + H2O → L-Glutamate + Ammonium  (periplasm)
   Genes: ansB

2. Glutamine synthetase (GLNS), EC 6.3.1.2
   ATP C10H12N5O13P3 + L-Glutamate + Ammonium → ADP C10H12N5O10P2 + L-Glutamine + H+ + Phosphate  (cytosol)
   Genes: puuA or glnA

3. Glutaminase (GLUN), EC 1.4.1.13, 1.4.7.1, 3.5.1.2
   L-Glutamine + H2O → L-Glutamate + Ammonium  (cytosol)
   Genes: glsA or glsB or pabB

4. Glutamate Decarboxylase (GLUDC), EC 4.1.1.15
   L-Glutamate + H+ → 4-Aminobutanoate + CO2  (cytosol)
   Genes: gadB or gadA

5. Glutamate dehydrogenase (NADP) (GLUDy), EC 1.4.1.13, 1.4.1.3, 1.4.1.4
   L-Glutamate + H2O + NADP+ ⇌ 2-Oxoglutarate + H+ + NADPH + Ammonium  (cytosol)
   Genes: gdhA